Genome-scale model of Yarrowia lipolytica W29 (Wheeldon-Lab/iyali26_gem): Amino sugar and nucleotide sugar metabolism
Organism: Yarrowia lipolytica
14 reactions and 20 genes.

1. ATP:D-glucosamine 6-phosphotransferase (R1946), EC 2.7.1.1, 2.7.1.-
   ATP + D-glucosamine → H+_p+1 + ADP + alpha-D-glucosamine 6-phosphate  (cytoplasm)
   Genes: COBRAProtein414 [YALI1B29133g] or YALI1_E18539g [YALI1E18539g] or COBRAProtein971 [YALI1E24028g]

2. phosphoglucosamine mutase (R640), EC 5.4.2.10, 5.4.2.3
   alpha-D-glucosamine 1-phosphate + H+_p+1 ⇌ alpha-D-glucosamine 6-phosphate  (cytoplasm)
   Genes: YALI1_E35005g [YALI1E35005g]

3. glucosamine-6-phosphate deaminase (R324), EC 3.5.99.6
   H2O + alpha-D-glucosamine 6-phosphate → ammonium + D-fructose 6-phosphate  (cytoplasm)
   Genes: YALI1_C01965g [YALI1C01965g]

4. glutamine-fructose-6-phosphate transaminase (R335), EC 2.6.1.16
   L-glutamine + D-fructose 6-phosphate → L-glutamate + alpha-D-glucosamine 6-phosphate  (cytoplasm)
   Genes: YALI1_B27874g [YALI1B27874g]

5. N-acetylglucosamine-6-phosphate synthase (R561), EC 2.3.1.4
   acetyl-CoA + alpha-D-glucosamine 6-phosphate ⇌ CoA + N-acetyl-D-glucosamine 6-phosphate  (cytoplasm)
   Genes: YALI1_D25450g [YALI1D25450g]

6. phosphoacetylglucosamine mutase (R632), EC 5.4.2.3
   N-acetyl-D-glucosamine 6-phosphate ⇌ N-acetyl-alpha-D-glucosamine 1-phosphate  (cytoplasm)
   Genes: YALI1_E35005g [YALI1E35005g]

7. UDP-N-acetylglucosamine diphosphorylase (R778), EC 2.7.7.23
   UTP + N-acetyl-alpha-D-glucosamine 1-phosphate ⇌ 2 H+_p+1 + diphosphate + UDP-N-acetyl-alpha-D-glucosamine  (cytoplasm)
   Genes: YALI1_E03762g [YALI1E03762g]

8. UTP:N-acetyl-alpha-D-glucosamine-1-phosphate uridylyltransferase (R2108), EC 2.7.7.23
   H+_p+1 + UTP + N-acetyl-alpha-D-glucosamine 1-phosphate → diphosphate + UDP-N-acetyl-D-glucosamine  (cytoplasm)
   Genes: YALI1_E03762g [YALI1E03762g]

9. chitin synthase (R211), EC 2.4.1.16
   UDP-N-acetyl-alpha-D-glucosamine → H+_p+1 + UDP + chitin  (cytoplasm)
   Genes: YALI1_B21313g [YALI1B21313g] or YALI1_D34288g [YALI1D34288g] or YALI1_D04055g [YALI1D04055g] or YALI1_C33406g [YALI1C33406g] or COBRAProtein239 [YALI1E13223g] or COBRAProtein240 [YALI1E26181g] or YALI1_F36415g [YALI1F36415g]

10. chitin deacetylase (R210), EC 3.5.1.41
   H2O [cytoplasm] + chitin [cytoplasm] → H+_p+1 [cytoplasm] + acetate [cytoplasm] + chitosan [endosome]
   Genes: YALI1_F38476g [YALI1F38476g]

11. [1,4-(N-Acetyl-beta-D-glucosaminyl)]n glycanohydrolase (R2092), EC 3.2.1.14
   H2O + chitin → N-Acetyl-D-Glucosamine  (cytoplasm)
   Genes: YALI1_A02198g [YALI1A02198g] or YALI1_D28351g [YALI1D28351g] or YALI1_F06904g [YALI1F06904g]

12. N-Acetyl-D-Glucosamine kinase (R2013), EC 2.7.1.162
   ATP + N-Acetyl-D-Glucosamine → ADP + N-acetyl-D-glucosamine 6-phosphate  (cytoplasm)

13. N-Acetyl-D-glucosamine-6-phosphate amidohydrolase (R1947), EC 3.5.1.25
   H2O + N-acetyl-D-glucosamine 6-phosphate → acetate + alpha-D-glucosamine 6-phosphate  (cytoplasm)
   Genes: YALI1_E23988g [YALI1E23988g]

14. N-Acetyl-D-glucosamine 1-phosphate 1,6-phosphomutase (R2109), EC 5.4.2.3
   N-acetyl-D-glucosamine 6-phosphate ⇌ N-acetyl-alpha-D-glucosamine 1-phosphate  (cytoplasm)
   Genes: YALI1_E35005g [YALI1E35005g]

Genes: YALI1_F38476g, YALI1_B21313g, YALI1_D34288g, YALI1_D04055g, YALI1_C33406g, COBRAProtein239, COBRAProtein240, YALI1_F36415g, YALI1_C01965g, YALI1_B27874g, YALI1_D25450g, YALI1_E35005g, YALI1_E03762g, COBRAProtein414, YALI1_E18539g, COBRAProtein971, YALI1_E23988g, YALI1_A02198g, YALI1_D28351g, YALI1_F06904g